Athaliana_plastid_Thylakoid_Reconstruction_ComplexFix_070224 (samseaver/RNASeq_Enzyme_Abundance): fatty acid elongation -- saturated
Organism: Arabidopsis thaliana
6 reactions and 3 genes.
The model file names no subsystems; reactions are grouped by the subsystem or pathway that their identifiers have in BiGG, VMH, KEGG or MetaCyc, so a group may be only a fragment of its pathway.

- Beta-3-hydroxybutyryl-ACPs ⇌ Crotonyl-ACPs + H2O in the d0. (3R)-3-hydroxybutanoyl-[acyl-carrier protein] hydro-lyase (but-2-enoyl-[acyl-carrier protein]-forming) (EC 4.2.1.58), encoded by AT2G22230 or AT5G10160.
- 3-Hydroxy-octanoyl-ACPs ⇌ H2O + (2E)-Octenoyl-[acp] in the d0. (3R)-3-hydroxyoctanoyl-[acyl-carrier protein] hydro-lyase (oct-2-enoyl-[acyl-carrier protein]-forming) (EC 4.2.1.59), encoded by AT2G22230 or AT5G10160.
- (R)-3-hydroxy-cis-vacc-11-enoyl-[acp] + NADP ⇌ NADPH + H+ + 3-oxo-cis-vaccenoyl-ACPs in the d0. 3-oxo-cis-vaccenoyl-[acyl-carrier protein] reductase (EC 1.1.1.100), encoded by AT1G24360.
- (R)-3-hydroxy-cis-vacc-11-enoyl-[acp] ⇌ a ( 2-trans-11-cis)-octadeca-2,11-dienoyl-[acyl-carrier protein] + H2O in the d0. 3-hydroxy-cis-vaccenoyl-[acyl-carrier protein] dehydratase (EC 4.2.1.61), encoded by AT2G22230 or AT5G10160.
- O-(S-3R-hydroxyoctadecanoylpantetheine-4'-phosphoryl)-L-serine residue + NADP ⇌ NADPH + H+ + 3-Oxostearoyl-[acp] in the d0. 3-oxo-stearoyl-[acyl-carrier protein] reductase (EC 1.1.1.100), encoded by AT1G24360.
- O-(S-3R-hydroxyoctadecanoylpantetheine-4'-phosphoryl)-L-serine residue ⇌ H2O + (2E)-Octadecenoyl-[acp] in the d0. 3-hydroxystearoyl-[acyl-carrier protein] dehydratase (EC 4.2.1.59), encoded by AT2G22230 or AT5G10160.